# Quorum sensing - Helicobacter pylori 2017
KEGG pathway hpq02024
Organism: Helicobacter pylori 2017 (Prokaryotes > Bacteria > Campylobacterota > Helicobacter)
The steps and any description are KEGG's general ones. This genome's genes are matched to them by orthology.
Only part of this genome's gene assignments is listed here.
Class: Cellular Processes > Cellular community - prokaryotes

Quorum sensing (QS) is a regulatory system that allows bacteria to share information about cell density and adjust gene expression accordingly. All QS bacteria produce and release chemical signal molecules called autoinducers (AIs) that increase in concentration as a function of cell density. The most commonly studied AIs belong to one of the following three categories: acylated homoserine lactones, also referred to as AI-1, used by Gram-negative bacteria; peptide signals, used by Gram-positive bacteria; and AI-2, used by both Gram-negative and Gram-positive bacteria. QS can be divided into at least 4 steps: production of AIs by the bacterial cell; release of AIs, either actively or passively, into the surrounding environment; recognition of AIs by specific receptors; and leading to changes in gene regulation once they exceed a threshold concentration. The processes controlled by QS include virulence, competence, conjugation, antibiotic production, motility, sporulation, and biofilm formation.

[Interactions and regulation (reference wiring, genes placed by orthology)]
- hp2017_0111 [luxS] is linked to R-THMF (relation type not given).

[Genes]
- ribA (hp2017_0783): GTP cyclohydrolase II [K01497; EC 3.5.4.25]
- aroF (hp2017_0139): phospho-2-dehydro-3-deoxyheptonate aldolase [K01626; EC 2.5.1.54]
- trpE (hp2017_1241): Anthranilate synthase component I [K01657; EC 4.1.3.27]
- trpG (hp2017_1240): Anthranilate synthase component II [K01658; EC 4.1.3.27]
- secA1 (hp2017_0768): putative preprotein translocase subunit [K03070; EC 7.4.2.8]
- secE (hp2017_1160): preprotein translocase subunit SecE [K03073]
- secG (hp2017_1213): preprotein translocase subunit SecG [K03075]
- secY (hp2017_1259): preprotein translocase subunit SecY [K03076]
- ffh1a (hp2017_11061): Signal recognition particle protein [K03106; EC 3.6.5.4]
- ftsY (hp2017_0745): fused signal recognition particle receptor [K03110]
- yajC (hp2017_1491): preprotein translocase subunit YajC [K03210]
- yidC (hp2017_1383): YidC/Oxa1 family membrane protein insertase [K03217]
- hp2017_0111: LuxS family protein [K07173; EC 4.4.1.21]
- hp2017_1440: putative riboflavin specific deaminase [K11752; EC 3.5.4.26, 1.1.1.193]
